One subsystem of Path2Models BMID000000142322, a genome-scale metabolic model of Propionibacterium avidum 44067: 1 reaction and 1 gene.
The model assigns no subsystems; reactions are grouped by the KEGG pathway of their KEGG reaction, so a group may be only a fragment of its pathway. Arrows are two-way because the pipeline did not curate directions.

- H(+) + CoA + N-acetyl demethylphosphinothricin <=> acetyl-CoA(4-) + demethyl-phosphinothricin in the intracellular. acetyl-CoA:demethylphosphinothricin N-acetyltransferase (EC 2.3.1.-), encoded by PALO_RS07685 [PALO_07665].

Subsystem: Phosphonate and phosphinate metabolism